Terpenoid backbone biosynthesis in Amycolatopsis benzoatilytica AK 16/65
Subsystem of 1089544.3 (emmamglass/ProbioticsAndWomensHealth), a genome-scale metabolic model of Amycolatopsis benzoatilytica AK 16/65. It holds 16 reactions and 21 genes.
The model file names no subsystems; reactions are grouped by the subsystem or pathway that their identifiers have in BiGG, VMH, KEGG or MetaCyc, so a group may be only a fragment of its pathway.
Identifiers like kphy:AOZ06_40360 are KEGG genes, often of other species, which seem to stand in for this genome's matching genes.

1. (E)-4-hydroxy-3-methylbut-2-en-1-yl-diphosphate:oxidized ferredoxin, EC 1.17.7.1
   2-C-methyl-D-erythritol2-4-cyclodiphosphate + 2 H+ + 2 Reducedferredoxin <-> 1-Hydroxy-2-methyl-2-butenyl 4-diphosphate + H2O + 2 Oxidizedferredoxin  (cytosol)
   Genes: kphy:AOZ06_40360 or amyc:CU254_08315

2. (E)-4-hydroxy-3-methylbut-2-en-1-yl diphosphate reductase, EC 1.17.1.2
   NADH + H+ + 1-Hydroxy-2-methyl-2-butenyl 4-diphosphate -> H2O + NAD + DMAPP  (cytosol)
   Genes: mtho:MOTHE_c13140 or amyc:CU254_32820 or ssyi:EKG83_14060 or amyc:CU254_13915

3. (2E,6E)-farnesyl diphosphate synthetase, EC 2.5.1.1
   DMAPP + Isopentenyldiphosphate -> PPi + H+ + Geranyldiphosphate  (cytosol)
   Genes: stri:C7M71_013045 or amyc:CU254_09465 or amyc:CU254_13925 or sro:Sros_6906

4. (2E,6E)-farnesyl diphosphate synthase, EC 2.5.1.10
   Isopentenyldiphosphate + Geranyldiphosphate -> PPi + Farnesyldiphosphate + H+  (cytosol)
   Genes: stri:C7M71_013045 or amyc:CU254_09465 or amyc:CU254_13925 or sro:Sros_6906

5. Trans,Trans-Farnesyl-Diphosphate:Isopentenyl-Diphosphate Farnesyltranstransferase, EC 2.5.1.29
   Isopentenyldiphosphate + Farnesyldiphosphate -> Geranylgeranyl diphosphate + PPi + H+  (cytosol)
   Genes: stri:C7M71_013045 or amyc:CU254_09465 or amyc:CU254_13925 or sro:Sros_6906

6. Heppp Synthase, EC 2.5.1.30
   4 Isopentenyldiphosphate + Farnesyldiphosphate -> all-trans-Heptaprenyl diphosphate + 4 PPi + 4 H+  (cytosol)
   Genes: amyc:CU254_01425

7. Z-farnesyl diphosphate synthase, EC 2.5.1.68
   Isopentenyldiphosphate + Geranyldiphosphate -> (2Z,6E)-Farnesyl diphosphate + PPi + H+  (cytosol)
   Genes: amyc:CU254_32925

8. Isopentenylpyrophosphate Isomerase, EC 5.3.3.2
   Isopentenyldiphosphate <-> DMAPP  (cytosol)
   Genes: mesq:C7H62_2255 or amyc:CU254_37445 or fmr:Fuma_04616

9. (E)-4-hydroxy-3-methylbut-2-en-1-yl diphosphate reductase, EC 1.17.1.2
   NADPH + H+ + 1-Hydroxy-2-methyl-2-butenyl 4-diphosphate -> H2O + NADP + Isopentenyldiphosphate  (cytosol)
   Genes: mtho:MOTHE_c13140 or amyc:CU254_32820 or ssyi:EKG83_14060 or amyc:CU254_13915

10. Di-Trans,Poly-Cis-Decaprenyl-Diphosphate:Isopentenyl-Diphosphate, EC 2.5.1.31
   trans,trans,cis-Geranylgeranyl diphosphate + 7 Isopentenyldiphosphate -> 7 PPi + 7 H+ + Bactoprenyl diphosphate  (cytosol)
   Genes: amyc:CU254_26430

11. 1-Deoxy-D-xylulose-5-phosphate isomeroreductase, EC 1.1.1.267
   2-C-methyl-D-erythritol4-phosphate + NADP <-> NADPH + H+ + 1-deoxy-D-xylulose5-phosphate  (cytosol)
   Genes: psim:KR76_10670 or amyc:CU254_08305

12. Cdp-Me Kinase, EC 2.7.1.148
   4--cytidine5-diphospho-2-C-methyl-D-erythritol + ATP <-> 2-phospho-4--cytidine5-diphospho-2-C-methyl-D-erythritol + ADP + H+  (cytosol)
   Genes: rgl:CS053_13765 or amyc:CU254_33865

13. 2-C-methyl-D-erythritol 2,4-cyclodiphosphate synthase, EC 4.6.1.12
   CMP + 2-C-methyl-D-erythritol2-4-cyclodiphosphate -> 2-phospho-4--cytidine5-diphospho-2-C-methyl-D-erythritol  (cytosol)
   Genes: amyc:CU254_36025

14. (R)-Mevalonate:NADP+ oxidoreductase (CoA acylating), EC 1.1.1.34
   Mevalonic acid + 2 NADP + CoA <-> 2 NADPH + 2 H+ + HMG-CoA  (cytosol)

15. ATP:(R)-5-phosphomevalonate phosphotransferase, EC 2.7.4.2
   5-phosphomevalonate + ATP + H+ <-> 5-diphosphomevalonate + ADP  (cytosol)

16. Atp:(R)-5-Diphosphomevalonate Carboxy-Lyase (Adding Atp; Isopentenyl-Diphosphate-Forming), EC 4.1.1.33
   5-diphosphomevalonate + ATP -> Isopentenyldiphosphate + ADP + Phosphate + CO2  (cytosol)